One subsystem of Post-synaptic neuron GSMM (SchroederLabWSU/ecMMU1868-TPS), a genome-scale metabolic model of Mus musculus: 170 reactions and 105 genes.

- Acetylcholine [extracellular] + H2O [extracellular] + 0.00128899 prot_A0A7G5X9Q6 [cytoplasm] → Acetate [extracellular] + Choline [extracellular] + H+ [extracellular]. Acetylcholinesterase (EC 3.1.1.7, 3.1.1.8), encoded by Ache.
- Lysophosphatidic Acid + Linoleic Coenzyme A + 0.910841 prot_standard → CoA + Phosphatidate in the cytoplasm. 1-Acylglycerol-3-Phosphate O-Acyltransferase 1 (C18:2), no gene assigned.
- Cytidine-5'-Triphosphate + H+ + Phosphatidate + 1.64658 prot_P98191 → Cytidine-5'-Diphosphate-Diacylglycerol + Diphosphate in the cytoplasm. Phosphatidate cytidylyltransferase, encoded by Cds1.
- Cytidine-5'-Diphosphate-Diacylglycerol + Myo-Inositol + 0.37506 prot_A0A0U1RNI6 → Cytidine 5'-Monophosphate + H+ + 1-Phosphatidyl-1D-Myo-Inositol in the cytoplasm. Phosphatidylinositol synthase (Homo sapiens), encoded by Cdipt.
- Cytidine 5'-Monophosphate + H+ + 1-Phosphatidyl-1D-Myo-Inositol + 0.37506 prot_A0A0U1RNI6 → Cytidine-5'-Diphosphate-Diacylglycerol + Myo-Inositol in the cytoplasm. Phosphatidylinositol synthase (Homo sapiens) (reversible), encoded by Cdipt.
- Cytidine-5'-Diphosphate-Diacylglycerol + Phosphatidylglycerol + 1406.84 prot_A0A0C3SFZ5 → Cardiolipin + Cytidine 5'-Monophosphate + H+ in the cytoplasm. Cardiolipin synthase (homo sapiens), encoded by Crls1.
- Cytidine-5'-Diphosphate-Diacylglycerol + Glycerol 3-Phosphate + 1.4465 prot_B9EKS7 → Cytidine 5'-Monophosphate + H+ + Phosphatidyl Glycerol Phosphate in the cytoplasm. Phosphatidyl-CMP: glycerophosphate phosphatidyltransferase, encoded by Pgs1.
- H2O + Phosphatidyl Glycerol Phosphate + 209.921 prot_Q3U926 → Phosphatidylglycerol + Orthophosphate in the cytoplasm. Phosphatidylglycerol phosphate phosphatase (homo sapiens), encoded by Ptpmt1.
- ATP + 1-Phosphatidyl-1D-Myo-Inositol + 1.86613 prot_Q6PB48 → ADP + H+ + 1-Phosphatidyl-1D-Myo-Inositol 4-Phosphate in the cytoplasm. Phosphatidylinositol 4-kinase, encoded by Pi4kb.
- ATP + 1-Phosphatidyl-1D-Myo-Inositol 4-Phosphate + 402917 prot_D3Z5N5 → ADP + H+ + Phosphatidylinositol 4,5-Bisphosphate in the cytoplasm. Phosphatidylinositol 4-phosphate 5-kinase, encoded by Pikfyve.
- ATP + 1-Phosphatidyl-1D-Myo-Inositol 4-Phosphate + 1251.83 prot_Q3UJ95 → ADP + H+ + Phosphatidylinositol 4,5-Bisphosphate in the cytoplasm. Phosphatidylinositol 4-phosphate 5-kinase, encoded by Pip4k2b.
- ATP + 1-Phosphatidyl-1D-Myo-Inositol 4-Phosphate + 1252.28 prot_Q91XU3 → ADP + H+ + Phosphatidylinositol 4,5-Bisphosphate in the cytoplasm. Phosphatidylinositol 4-phosphate 5-kinase, encoded by Pip4k2c.
- ATP + 1-Phosphatidyl-1D-Myo-Inositol 4-Phosphate + 4.05575 prot_D3YUY3 → ADP + H+ + Phosphatidylinositol 4,5-Bisphosphate in the cytoplasm. Phosphatidylinositol 4-phosphate 5-kinase, encoded by Pip5k1a.
- ATP + 1-Phosphatidyl-1D-Myo-Inositol 4-Phosphate + 5.53231 prot_F8WHW6 → ADP + H+ + Phosphatidylinositol 4,5-Bisphosphate in the cytoplasm. Phosphatidylinositol 4-phosphate 5-kinase, encoded by Pip5k1c.
- ATP + 1-Phosphatidyl-1D-Myo-Inositol 4-Phosphate + 4.45443 prot_P70181 → ADP + H+ + Phosphatidylinositol 4,5-Bisphosphate in the cytoplasm. Phosphatidylinositol 4-phosphate 5-kinase, encoded by Pip5k1b.
- ATP + 1-Phosphatidyl-1D-Myo-Inositol 4-Phosphate + 653.757 prot_F6RJE8 → ADP + H+ + Phosphatidylinositol 4,5-Bisphosphate in the cytoplasm. Phosphatidylinositol 4-phosphate 5-kinase, encoded by Pip4k2a.
- ATP + 1-Phosphatidyl-1D-Myo-Inositol + 4.31949 prot_A0A494BBQ4 → ADP + H+ + 1-Phosphatidyl-1D-Myo-Inositol 4-Phosphate in the cytoplasm. Phosphatidylinositol 4-kinase, encoded by Pi4k2a.
- ATP + 1-Phosphatidyl-1D-Myo-Inositol + 23.2005 prot_A0A140T8I9 → ADP + H+ + 1-Phosphatidyl-1D-Myo-Inositol 4-Phosphate in the cytoplasm. Phosphatidylinositol 4-kinase, encoded by Pi4ka.
- Cytidine-5'-Triphosphate + H+ + Phosphatidate + 3.39098 prot_H3BKR7 → Cytidine-5'-Diphosphate-Diacylglycerol + Diphosphate in the cytoplasm. Phosphatidate cytidylyltransferase, encoded by Cds2.
- Cytidine-5'-Triphosphate [mitochondrion] + H+ [mitochondrion] + Phosphatidate [mitochondrion] + 1.64658 prot_P98191 [cytoplasm] → Cytidine-5'-Diphosphate-Diacylglycerol [mitochondrion] + Diphosphate [mitochondrion]. Phosphatidate cytidylyltransferase, encoded by Cds1.
- Cytidine-5'-Diphosphate-Diacylglycerol [mitochondrion] + Glycerol 3-Phosphate [mitochondrion] + 1.4465 prot_B9EKS7 [cytoplasm] → Cytidine 5'-Monophosphate [mitochondrion] + H+ [mitochondrion] + Phosphatidyl Glycerol Phosphate [mitochondrion]. CDP-Diacylglycerol-Glycerol-3-Phosphate 3-Phosphatidyltransferase, encoded by Pgs1.
- H2O [mitochondrion] + Phosphatidyl Glycerol Phosphate [mitochondrion] + 0.910841 prot_standard [cytoplasm] → Phosphatidylglycerol [mitochondrion] + Orthophosphate [mitochondrion]. Transport of Phosphatidyl Glycerol Phosphate, Mitochondrial, no gene assigned.
- Cytidine-5'-Diphosphate-Diacylglycerol [mitochondrion] + Phosphatidylglycerol [mitochondrion] + 1.40684e+06 prot_A0A0C3SFZ5 [cytoplasm] → Cardiolipin [mitochondrion] + Cytidine 5'-Monophosphate [mitochondrion] + H+ [mitochondrion]. CDP-Diacylglycerol:Phosphatidylglycerol 3-Phosphatidyltransferase, encoded by Crls1.
- Cytidine-5'-Triphosphate [mitochondrion] + H+ [mitochondrion] + Phosphatidate [mitochondrion] + 3.39098 prot_H3BKR7 [cytoplasm] → Cytidine-5'-Diphosphate-Diacylglycerol [mitochondrion] + Diphosphate [mitochondrion]. Phosphatidate cytidylyltransferase, encoded by Cds2.
- ATP + Diglyceride + 1.22382 prot_D3Z519 → ADP + H+ + Phosphatidate in the cytoplasm. Diacylglycerol phosphate kinase (homo sapiens), encoded by Dgki.
- ATP + Diglyceride + 0.277089 prot_Q8BKY7 → ADP + H+ + Phosphatidate in the cytoplasm. Diacylglycerol phosphate kinase (homo sapiens), encoded by Dgkb.
- ATP + Diglyceride + 0.622343 prot_Q05DE1 → ADP + H+ + Phosphatidate in the cytoplasm. Diacylglycerol phosphate kinase (homo sapiens), encoded by Dgkz.
- ATP + Diglyceride + 1.3799 prot_A0A2I3BQ43 → ADP + H+ + Phosphatidate in the cytoplasm. Diacylglycerol phosphate kinase (homo sapiens), encoded by Dgkh.
- ATP + Diglyceride + 0.52628 prot_F2Z409 → ADP + H+ + Phosphatidate in the cytoplasm. Diacylglycerol phosphate kinase (homo sapiens), encoded by Dgkg.
- ATP + Diglyceride + 0.463043 prot_Q80Y60 → ADP + H+ + Phosphatidate in the cytoplasm. Diacylglycerol phosphate kinase (homo sapiens), encoded by Dgkd.
- ATP + Diglyceride + 0.505592 prot_R4I3X7 → ADP + H+ + Phosphatidate in the cytoplasm. Diacylglycerol phosphate kinase (homo sapiens), encoded by Dgka.
- ATP + Diglyceride + 0.768539 prot_Q9R1C6 → ADP + H+ + Phosphatidate in the cytoplasm. Diacylglycerol phosphate kinase (homo sapiens), encoded by Dgke.
- ATP + Diglyceride + 0.140978 prot_Q8BK42 → ADP + H+ + Phosphatidate in the cytoplasm. Diacylglycerol phosphate kinase (homo sapiens), encoded by Dgkq.
- ATP [nucleus] + Diglyceride [nucleus] + 0.622343 prot_Q05DE1 [cytoplasm] → ADP [nucleus] + H+ [nucleus] + Phosphatidate [nucleus]. Diacylglycerol phosphate kinase (homo sapiens), encoded by Dgkz.
- ATP [nucleus] + Diglyceride [nucleus] + 1.22382 prot_D3Z519 [cytoplasm] → ADP [nucleus] + H+ [nucleus] + Phosphatidate [nucleus]. Diacylglycerol phosphate kinase (homo sapiens), encoded by Dgki.
- ATP [mitochondrion] + Glycerol [mitochondrion] + 0.00347092 prot_Q64516 [cytoplasm] → ADP [mitochondrion] + Glycerol 3-Phosphate [mitochondrion] + H+ [mitochondrion]. Glycerol kinase (EC 2.7.1.30), encoded by Gk.
- Glycerol 3-Phosphate [mitochondrion] + NAD+ [mitochondrion] + 0.910841 prot_standard [cytoplasm] → Dihydroxyacetone Phosphate [mitochondrion] + H+ [mitochondrion] + NADH [mitochondrion]. Glycerol 3 phosphate dehydrogenase  NAD   mitochondrial (EC 1.1.1.8, 1.1.1.94), no gene assigned.
- ATP [mitochondrion] + Glycerol [mitochondrion] + 0.00343707 prot_Q9WU65 [cytoplasm] → ADP [mitochondrion] + Glycerol 3-Phosphate [mitochondrion] + H+ [mitochondrion]. Glycerol kinase (EC 2.7.1.30), encoded by Gk2.
- Glycerophosphocholine + H2O + 0.910841 prot_standard → Choline + Glycerol 3-Phosphate + H+ in the cytoplasm. Glycerophosphodiester phosphodiesterase (Glycerophosphocholine) (EC 3.1.4.2, 3.1.4.46), no gene assigned.
- Acetyl Coenzyme A + Choline + 0.0275323 prot_A0A2I3BPD4 → Acetylcholine + CoA in the cytoplasm. Choline O-acetyltransferase (EC 2.3.1.6), encoded by Chat.
- Acetylcholine + CoA + 0.0275323 prot_A0A2I3BPD4 → Acetyl Coenzyme A + Choline in the cytoplasm. Choline O-acetyltransferase (reversible) (EC 2.3.1.6), encoded by Chat.
- Acetyl Coenzyme A + 1-Alkyl 2-Lysoglycerol 3-Phosphocholine + 0.910841 prot_standard → CoA + 1-Alkyl 2-Acteylglycerol 3-Phosphocholine in the cytoplasm. Alkyl glycerol phosphocholine acetyl transferase, no gene assigned.
- H2O + 1-Alkyl 2-Acteylglycerol 3-Phosphocholine + 80.2701 prot_D3Z3Q4 → Acetate + 1-Alkyl 2-Lysoglycerol 3-Phosphocholine + H+ in the cytoplasm. Platelet-activating factor acetylhydrolase, encoded by Pafah2.
- H2O + 1-Alkyl 2-Acteylglycerol 3-Phosphocholine + 70.1894 prot_A0A1L1SQ76 + 110.645 prot_D3Z2X5 → Acetate + 1-Alkyl 2-Lysoglycerol 3-Phosphocholine + H+ in the cytoplasm. Platelet-activating factor acetylhydrolase, encoded by Pafah1b2 and Pafah1b3.
- H2O + 1-Alkyl 2-Acteylglycerol 3-Phosphocholine + 70.1894 prot_A0A1L1SQ76 + 110.645 prot_D3Z2X5 + 57.9922 prot_Q3TUH5 → Acetate + 1-Alkyl 2-Lysoglycerol 3-Phosphocholine + H+ in the cytoplasm. Platelet-activating factor acetylhydrolase, encoded by Pafah1b2 and Pafah1b3 and Pafah1b1.
- ATP + Choline + 0.163152 prot_O55229 → ADP + Choline Phosphate + H+ in the cytoplasm. Choline kinase (EC 2.7.1.32), encoded by Chkb.
- Choline Phosphate + H2O + 0.000175782 prot_F6Y6Q2 → Choline + Orthophosphate in the cytoplasm. Choline phosphate phosphatase (EC 3.1.3.75), encoded by Phospho1.
- ATP + Choline + 0.791837 prot_D6RG40 → ADP + Choline Phosphate + H+ in the cytoplasm. Choline kinase (EC 2.7.1.32), encoded by Chka.
- Choline Phosphate + Cytidine-5'-Triphosphate + H+ + 0.347573 prot_P49586 → Cytidine-5'-Diphosphatecholine + Diphosphate in the cytoplasm. Choline phosphate cytididyltransferase (EC 2.7.7.15), encoded by Pcyt1a.
- Choline Phosphate + Cytidine-5'-Triphosphate + H+ + 0.349516 prot_Q811Q9 → Cytidine-5'-Diphosphatecholine + Diphosphate in the cytoplasm. Choline phosphate cytididyltransferase (EC 2.7.7.15), encoded by Pcyt1b.
- Choline + 0.058316 prot_A0A286YD63 + Phosphatidylserine → 0.0001 Phosphatidylcholine + L-Serine in the cytoplasm. Phosphatidylserine synthase homo sapiens (reversible), encoded by Ptdss1.
- Cholesterol + 0.0001 Phosphatidylcholine + 3.14734 prot_Q792D1 → 0.0001 Pooled cholesterol ester + 0.0001 Lysophosphatidylcholine pool, average acyl composition in the cytoplasm. Phosphatidylcholine:Sterol O-Acyltransferase, encoded by Lcat.
- H2O + 0.0001 Phosphatidylcholine + 9.31752e-05 prot_P97819 → 0.0001 Total fatty acid + H+ + 0.0001 Lysophosphatidylcholine pool, average acyl composition in the cytoplasm. Formation of 2-Oleoylglycerophosphocholine by Phospholipase A2, encoded by Pla2g6.
- H2O + 0.0001 Phosphatidylcholine + 1.67967e-05 prot_V5TDK8 → 0.0001 Total fatty acid + H+ + 0.0001 Lysophosphatidylcholine pool, average acyl composition in the cytoplasm. Formation of 2-Oleoylglycerophosphocholine by Phospholipase A2, encoded by Pla2g2a.
- H2O + 0.0001 Phosphatidylcholine + 5.90169e-05 prot_Q6AXH0 → 0.0001 Total fatty acid + H+ + 0.0001 Lysophosphatidylcholine pool, average acyl composition in the cytoplasm. Formation of 2-Oleoylglycerophosphocholine by Phospholipase A2, encoded by Pla2g3.
- H2O + 0.0001 Phosphatidylcholine + 8.86621e-05 prot_P47713 → 0.0001 Total fatty acid + H+ + 0.0001 Lysophosphatidylcholine pool, average acyl composition in the cytoplasm. Formation of 2-Oleoylglycerophosphocholine by Phospholipase A2, encoded by Pla2g4a.
- H2O + 0.0001 Phosphatidylcholine + 1.48772e-05 prot_A0A0G2JH03 → 0.0001 Total fatty acid + H+ + 0.0001 Lysophosphatidylcholine pool, average acyl composition in the cytoplasm. Formation of 2-Oleoylglycerophosphocholine by Phospholipase A2, encoded by Pla2g12a.
- H2O + 0.0001 Phosphatidylcholine + 1.66032e-05 prot_Q6GTW1 → 0.0001 Total fatty acid + H+ + 0.0001 Lysophosphatidylcholine pool, average acyl composition in the cytoplasm. Formation of 2-Oleoylglycerophosphocholine by Phospholipase A2, encoded by Pla2g5.
- H2O + 0.0001 Phosphatidylcholine + 1.96421e-05 prot_Q9QZT4 → 0.0001 Total fatty acid + H+ + 0.0001 Lysophosphatidylcholine pool, average acyl composition in the cytoplasm. Formation of 2-Oleoylglycerophosphocholine by Phospholipase A2, encoded by Pla2g2f.
- H2O + 0.0001 Phosphatidylcholine + 9.20183e-05 prot_P0C871 → 0.0001 Total fatty acid + H+ + 0.0001 Lysophosphatidylcholine pool, average acyl composition in the cytoplasm. Formation of 2-Oleoylglycerophosphocholine by Phospholipase A2, encoded by Pla2g4b.
- H2O + 0.0001 Phosphatidylcholine + 0.0001042 prot_Q50L42 → 0.0001 Total fatty acid + H+ + 0.0001 Lysophosphatidylcholine pool, average acyl composition in the cytoplasm. Formation of 2-Oleoylglycerophosphocholine by Phospholipase A2, encoded by Pla2g4e.
- 0.0001 Phosphatidylcholine + 0.693027 prot_A0A286YD63 + L-Serine → Choline + Phosphatidylserine in the cytoplasm. Phosphatidylserine synthase homo sapiens, encoded by Ptdss1.
- H+ + 0.910841 prot_standard + Phosphatidylserine → CO2 + Phosphatidylethanolamine in the cytoplasm. Psdm Hsc, no gene assigned.
- Phosphatidylethanolamine + 0.00722647 prot_A0A1B0GRN3 + L-Serine → Ethanolamine + Phosphatidylserine in the cytoplasm. Phosphatidylserine synthase homo sapiens, encoded by Ptdss2.
- Ethanolamine + 0.910841 prot_standard → Acetaldehyde + Ammonium in the cytoplasm. Ethanolamine ammonia-lyase (EC 4.3.1.7), no gene assigned.
- ATP + Ethanolamine + 2.26567 prot_D6RG40 → ADP + Ethanolamine Phosphate + H+ in the cytoplasm. Ethanolamine kinase (EC 2.7.1.82), encoded by Chka.
- Ethanolamine Phosphate + H2O + 0.000297253 prot_F6Y6Q2 → Ethanolamine + Orthophosphate in the cytoplasm. Ethanolamine phosphate phosphatase (EC 3.1.3.75), encoded by Phospho1.
- ATP + Ethanolamine + 72888.9 prot_Q9D4V0 → ADP + Ethanolamine Phosphate + H+ in the cytoplasm. Ethanolamine kinase (EC 2.7.1.82), encoded by Etnk1.
- Cytidine-5'-Triphosphate + Ethanolamine Phosphate + H+ + 48.2733 prot_A2ABY3 → Cytidine-5'-Diphosphate-Ethanolamine + Diphosphate in the cytoplasm. Phosphoethanolamine cytidyltransferase (EC 2.7.7.14), encoded by Pcyt2.
- Cytidine-5'-Diphosphate-Ethanolamine + Diglyceride + 12.6862 prot_A0A0A6YXR0 → Cytidine 5'-Monophosphate + H+ + Phosphatidylethanolamine in the cytoplasm. Ethanolamine phosphotransferase (EC 2.7.8.1), encoded by Cept1.
- Ethanolamine Phosphate + H2O + 74.5624 prot_E9PYH3 → Acetaldehyde + Ammonium + Orthophosphate in the cytoplasm. Ethanolamine-phosphate phospho-lyase (deaminating) EC:4.2.3.2, encoded by Etnppl.
- S-Adenosyl-L-Methionine + Ethanolamine Phosphate + 0.910841 prot_standard → N-Methylethanolaminium Phosphate + S-Adenosyl-L-Homocysteine + H+ in the cytoplasm. S-Adenosyl-L-methionine:ethanolamine-phosphate N-methyltransferase Glycerophospholipid metabolism EC:2.1.1.103, no gene assigned.
- N-Methylethanolaminium Phosphate + S-Adenosyl-L-Homocysteine + H+ + 0.910841 prot_standard → S-Adenosyl-L-Methionine + Ethanolamine Phosphate in the cytoplasm. S-Adenosyl-L-methionine:ethanolamine-phosphate N-methyltransferase Glycerophospholipid metabolism EC:2.1.1.103 (reversible), no gene assigned.
- S-Adenosyl-L-Methionine + Phosphatidylethanolamine + 0.219043 prot_Q61907 → Pe-Nme-Ld-Pool + S-Adenosyl-L-Homocysteine + 2 H+ in the cytoplasm. S-Adenosyl-L-Methionine:Phosphatidylethanolamine N-Methyltransferase, encoded by Pemt.
- Pe-Nme-Ld-Pool + S-Adenosyl-L-Methionine + 0.219043 prot_Q61907 → Phosphatidyl-N-Dimethylethanolamine + S-Adenosyl-L-Homocysteine + H+ in the cytoplasm. S-Adenosyl-L-Methionine:Phosphatidyl-N-Methylethanolamine N-Methyltransferase, encoded by Pemt.
- ATP + Ethanolamine + 77373.3 prot_A7MCT6 → ADP + Ethanolamine Phosphate + H+ in the cytoplasm. Ethanolamine kinase (EC 2.7.1.82), encoded by Etnk2.
- ATP + Ethanolamine + 78343.8 prot_O55229 → ADP + Ethanolamine Phosphate + H+ in the cytoplasm. Ethanolamine kinase (EC 2.7.1.82), encoded by Chkb.
- Ethanolamine + 0.0127894 prot_A0A1B0GRN3 + Phosphatidylserine → Phosphatidylethanolamine + L-Serine in the cytoplasm. Phosphatidylserine synthase homo sapiens (reversible), encoded by Ptdss2.
- H2O + 0.399831 prot_Q80ZW1 + Phosphatidylserine → H+ + Phosphatidate + L-Serine in the cytoplasm. Phospholipase D, encoded by Pld2.
- Acetylcholine + H2O + 0.00128899 prot_A0A7G5X9Q6 → Acetate + Choline + H+ in the cytoplasm. Acetylcholinesterase, encoded by Ache.
- Acetylcholine + H2O + 0.013275 prot_Q499C7 → Acetate + Choline + H+ in the cytoplasm. Acetylcholinesterase, encoded by Bche.
- FAD + Glycerol 3-Phosphate + 0.690941 prot_A2AQR0 → Dihydroxyacetone Phosphate + FADH2 in the cytoplasm. Glycerol-3-phosphate dehydrogenase (FAD) (EC 1.1.5.3, 1.1.99.5), encoded by Gpd2.
- Dihydroxyacetone Phosphate + H+ + NADH + 0.0250933 prot_E0CXN5 → Glycerol 3-Phosphate + NAD+ in the cytoplasm. Glycerol 3 phosphate dehydrogenase  NAD (EC 1.1.1.8, 1.1.1.94), encoded by Gpd1.
- Glycerol 3-Phosphate + NAD+ + 0.0250933 prot_E0CXN5 → Dihydroxyacetone Phosphate + H+ + NADH in the cytoplasm. Glycerol 3 phosphate dehydrogenase  NAD (reversible) (EC 1.1.1.8, 1.1.1.94), encoded by Gpd1.
- Dihydroxyacetone Phosphate + H+ + NADPH + 0.0250933 prot_E0CXN5 → Glycerol 3-Phosphate + NADP+ in the cytoplasm. Glycerol-3-phosphate dehydrogenase (NADP) (EC 1.1.1.94), encoded by Gpd1.
- Glycerophosphocholine + H2O + 0.390527 prot_A2AMD6 → Choline + Glycerol 2-Phosphate + H+ in the cytoplasm. Glycerophosphocholine Phosphodiesterase, encoded by Gpcpd1.
- Tags-Chylomicron-Pool [extracellular] + H2O [extracellular] + 0.0152727 prot_Q3U5U0 [cytoplasm] → 1,2-Diacylglycerol-Chylomicron-Pool [extracellular] + Fatty-Acid-Chylomicron-Pool [extracellular]. Lipoprotein Lipase, encoded by Lpl.
- 1,2-Diacylglycerol-Chylomicron-Pool [extracellular] + H2O [extracellular] + 0.00284325 prot_Q7TQ54 [cytoplasm] → Monoacylglycerol-Chylomicron-Pool [extracellular] + Fatty-Acid-Chylomicron-Pool [extracellular]. Triacylglycerol Lipase, encoded by Lipe.
- 1,2-Diacylglycerol-Chylomicron-Pool [extracellular] + H2O [extracellular] + 0.0018045 prot_A0A494B914 [cytoplasm] → Monoacylglycerol-Chylomicron-Pool [extracellular] + Fatty-Acid-Chylomicron-Pool [extracellular]. Triacylglycerol Lipase, encoded by Pnlip.
- 1,2-Diacylglycerol-Chylomicron-Pool [extracellular] + H2O [extracellular] + 0.00557308 prot_E9Q4A0 [cytoplasm] → Monoacylglycerol-Chylomicron-Pool [extracellular] + Fatty-Acid-Chylomicron-Pool [extracellular]. Triacylglycerol Lipase, encoded by Pnpla2.
- 1,2-Diacylglycerol-Chylomicron-Pool [extracellular] + H2O [extracellular] + 0.00286157 prot_Q9CPP7 [cytoplasm] → Monoacylglycerol-Chylomicron-Pool [extracellular] + Fatty-Acid-Chylomicron-Pool [extracellular]. Triacylglycerol Lipase, encoded by Lipf.
- 1,2-Diacylglycerol-Chylomicron-Pool [extracellular] + H2O [extracellular] + 0.00450407 prot_Q5BKQ4 [cytoplasm] → Monoacylglycerol-Chylomicron-Pool [extracellular] + Fatty-Acid-Chylomicron-Pool [extracellular]. Triacylglycerol Lipase, encoded by Pnliprp1.
- 1,2-Diacylglycerol-Chylomicron-Pool [extracellular] + H2O [extracellular] + 23.5562 prot_Q91WW7 [cytoplasm] → Monoacylglycerol-Chylomicron-Pool [extracellular] + Fatty-Acid-Chylomicron-Pool [extracellular]. Triacylglycerol Lipase, encoded by Pnpla3.
- 1,2-Diacylglycerol-Chylomicron-Pool [extracellular] + H2O [extracellular] + 0.00363034 prot_Q9WVG5 [cytoplasm] → Monoacylglycerol-Chylomicron-Pool [extracellular] + Fatty-Acid-Chylomicron-Pool [extracellular]. Triacylglycerol Lipase, encoded by Lipg.
- 1,2-Diacylglycerol-Chylomicron-Pool [extracellular] + H2O [extracellular] + 0.00290086 prot_Q99PG0 [cytoplasm] → Monoacylglycerol-Chylomicron-Pool [extracellular] + Fatty-Acid-Chylomicron-Pool [extracellular]. Triacylglycerol Lipase, encoded by Aadac.
- 1,2-Diacylglycerol-Chylomicron-Pool [extracellular] + H2O [extracellular] + 0.000956012 prot_S4R2M3 [cytoplasm] → Monoacylglycerol-Chylomicron-Pool [extracellular] + Fatty-Acid-Chylomicron-Pool [extracellular]. Triacylglycerol Lipase, encoded by Dagla.
- 1,2-Diacylglycerol-Chylomicron-Pool [extracellular] + H2O [extracellular] + 0.00473786 prot_Q91WC9 [cytoplasm] → Monoacylglycerol-Chylomicron-Pool [extracellular] + Fatty-Acid-Chylomicron-Pool [extracellular]. Triacylglycerol Lipase, encoded by Daglb.
- 1,2-Diacylglycerol-Chylomicron-Pool [extracellular] + H2O [extracellular] + 0.00346289 prot_P17892 [cytoplasm] → Monoacylglycerol-Chylomicron-Pool [extracellular] + Fatty-Acid-Chylomicron-Pool [extracellular]. Triacylglycerol Lipase, encoded by Pnliprp2.
- 1,2-Diacylglycerol-Chylomicron-Pool [extracellular] + H2O [extracellular] + 23.7931 prot_P27656 [cytoplasm] → Monoacylglycerol-Chylomicron-Pool [extracellular] + Fatty-Acid-Chylomicron-Pool [extracellular]. Triacylglycerol Lipase, encoded by Lipc.
- 1,2-Diacylglycerol-Chylomicron-Pool [extracellular] + H2O [extracellular] + 0.00421911 prot_Q64285 [cytoplasm] → Monoacylglycerol-Chylomicron-Pool [extracellular] + Fatty-Acid-Chylomicron-Pool [extracellular]. Triacylglycerol Lipase, encoded by Cel.
- Phosphatidate-Ld-Pc-Pool + H2O + 0.0250251 prot_Q61469 → 1,2-Diacylglycerol-Ld-Pc-Pool + Orthophosphate in the cytoplasm. Phosphatidate Phosphatase, encoded by Plpp1.
- Phosphatidate-Ld-Pc-Pool + H2O + 0.0276334 prot_Q99JY8 → 1,2-Diacylglycerol-Ld-Pc-Pool + Orthophosphate in the cytoplasm. Phosphatidate Phosphatase, encoded by Plpp3.
- Phosphatidate-Ld-Pc-Pool + H2O + 0.0105195 prot_A0A0U1RP67 → 1,2-Diacylglycerol-Ld-Pc-Pool + Orthophosphate in the cytoplasm. Phosphatidate Phosphatase, encoded by Plpp4.
- Phosphatidate-Ld-Pc-Pool + H2O + 0.022245 prot_D6RH34 → 1,2-Diacylglycerol-Ld-Pc-Pool + Orthophosphate in the cytoplasm. Phosphatidate Phosphatase, encoded by Lpin2.
- Phosphatidate-Ld-Pc-Pool + H2O + 0.0357768 prot_A0A087WQF0 → 1,2-Diacylglycerol-Ld-Pc-Pool + Orthophosphate in the cytoplasm. Phosphatidate Phosphatase, encoded by Plppr2.
- Phosphatidate-Ld-Pc-Pool + H2O + 0.0602213 prot_A0A0G2JGY9 → 1,2-Diacylglycerol-Ld-Pc-Pool + Orthophosphate in the cytoplasm. Phosphatidate Phosphatase, encoded by Plppr4.
- Phosphatidate-Ld-Pc-Pool + H2O + 0.0138191 prot_E9PVZ4 → 1,2-Diacylglycerol-Ld-Pc-Pool + Orthophosphate in the cytoplasm. Phosphatidate Phosphatase, encoded by Plppr3.
- Phosphatidate-Ld-Pc-Pool + H2O + 0.0740082 prot_Q99PI4 → 1,2-Diacylglycerol-Ld-Pc-Pool + Orthophosphate in the cytoplasm. Phosphatidate Phosphatase, encoded by Lpin3.
- Phosphatidate-Ld-Pc-Pool + H2O + 0.0136354 prot_A0A1Y7VJ01 → 1,2-Diacylglycerol-Ld-Pc-Pool + Orthophosphate in the cytoplasm. Phosphatidate Phosphatase, encoded by Lpin1.
- Phosphatidate-Ld-Pc-Pool + H2O + 0.0140882 prot_A0A1W2P7I9 → 1,2-Diacylglycerol-Ld-Pc-Pool + Orthophosphate in the cytoplasm. Phosphatidate Phosphatase, encoded by Plpp2.
- Phosphatidate-Ld-Pc-Pool + H2O + 0.0129543 prot_A0A1B0GQW4 → 1,2-Diacylglycerol-Ld-Pc-Pool + Orthophosphate in the cytoplasm. Phosphatidate Phosphatase, encoded by Plpp5.
- H2O + Phosphatidylethanolamine + 37.0278 prot_D6RH77 → Phosphatidate-Ld-Pe-Pool + Ethanolamine + H+ in the cytoplasm. Phospholipase D, encoded by Pld1.
- Phosphatidate-Ld-Pe-Pool + H2O + 0.0250251 prot_Q61469 → 1,2-Diacylglycerol-Ld-Pe-Pool + Orthophosphate in the cytoplasm. Phosphatidate Phosphatase, encoded by Plpp1.
- Phosphatidate-Ld-Pe-Pool + H2O + 0.0276334 prot_Q99JY8 → 1,2-Diacylglycerol-Ld-Pe-Pool + Orthophosphate in the cytoplasm. Phosphatidate Phosphatase, encoded by Plpp3.
- Phosphatidate-Ld-Pe-Pool + H2O + 0.0105195 prot_A0A0U1RP67 → 1,2-Diacylglycerol-Ld-Pe-Pool + Orthophosphate in the cytoplasm. Phosphatidate Phosphatase, encoded by Plpp4.
- Phosphatidate-Ld-Pe-Pool + H2O + 0.022245 prot_D6RH34 → 1,2-Diacylglycerol-Ld-Pe-Pool + Orthophosphate in the cytoplasm. Phosphatidate Phosphatase, encoded by Lpin2.
- Phosphatidate-Ld-Pe-Pool + H2O + 0.0357768 prot_A0A087WQF0 → 1,2-Diacylglycerol-Ld-Pe-Pool + Orthophosphate in the cytoplasm. Phosphatidate Phosphatase, encoded by Plppr2.
- Phosphatidate-Ld-Pe-Pool + H2O + 0.0602213 prot_A0A0G2JGY9 → 1,2-Diacylglycerol-Ld-Pe-Pool + Orthophosphate in the cytoplasm. Phosphatidate Phosphatase, encoded by Plppr4.
- Phosphatidate-Ld-Pe-Pool + H2O + 0.0138191 prot_E9PVZ4 → 1,2-Diacylglycerol-Ld-Pe-Pool + Orthophosphate in the cytoplasm. Phosphatidate Phosphatase, encoded by Plppr3.
- Phosphatidate-Ld-Pe-Pool + H2O + 0.0740082 prot_Q99PI4 → 1,2-Diacylglycerol-Ld-Pe-Pool + Orthophosphate in the cytoplasm. Phosphatidate Phosphatase, encoded by Lpin3.
- Phosphatidate-Ld-Pe-Pool + H2O + 0.0136354 prot_A0A1Y7VJ01 → 1,2-Diacylglycerol-Ld-Pe-Pool + Orthophosphate in the cytoplasm. Phosphatidate Phosphatase, encoded by Lpin1.
- Phosphatidate-Ld-Pe-Pool + H2O + 0.0140882 prot_A0A1W2P7I9 → 1,2-Diacylglycerol-Ld-Pe-Pool + Orthophosphate in the cytoplasm. Phosphatidate Phosphatase, encoded by Plpp2.
- Phosphatidate-Ld-Pe-Pool + H2O + 0.0129543 prot_A0A1B0GQW4 → 1,2-Diacylglycerol-Ld-Pe-Pool + Orthophosphate in the cytoplasm. Phosphatidate Phosphatase, encoded by Plpp5.
- H2O + Phosphatidylethanolamine + 1.66023 prot_O35405 → Phosphatidate-Ld-Pe-Pool + Ethanolamine + H+ in the cytoplasm. Phospholipase D, encoded by Pld3.
- H2O + Phosphatidylethanolamine + 0.269981 prot_Q80ZW1 → Phosphatidate-Ld-Pe-Pool + Ethanolamine + H+ in the cytoplasm. Phospholipase D, encoded by Pld2.
- H2O + Phosphatidylethanolamine + 1.7141 prot_Q8BG07 → Phosphatidate-Ld-Pe-Pool + Ethanolamine + H+ in the cytoplasm. Phospholipase D, encoded by Pld4.
- ATP [extracellular] + Glycerone [extracellular] + 1.95256 prot_A0A494BB96 [cytoplasm] → ADP [extracellular] + Dihydroxyacetone Phosphate [extracellular] + H+ [extracellular]. ATP:Glycerone Phosphotransferase, encoded by Tkfc.
- Glycerophosphocholine + H2O + 0.193316 prot_D3YU63 → Choline Phosphate + Glycerol + H+ in the cytoplasm. Sn-Glycero-3-Phosphocholine Cholinephosphohydrolase, encoded by Enpp6.
- Glycerol + NADP+ + 0.0694095 prot_P45376 → D-Glyceraldehyde + H+ + NADPH in the cytoplasm. Alcohol dehydrogenase  glycerol  NADP (EC 1.1.1.2, 1.1.1.21, 1.1.1.372, 1.1.1.72), encoded by Akr1b1.
- Glycerol + NADP+ + 16.619 prot_Q3UJW9 → D-Glyceraldehyde + H+ + NADPH in the cytoplasm. Alcohol dehydrogenase  glycerol  NADP (EC 1.1.1.2, 1.1.1.21, 1.1.1.372, 1.1.1.72), encoded by Akr1a1.
- ATP + Glycerol + 0.00347092 prot_Q64516 → ADP + Glycerol 3-Phosphate + H+ in the cytoplasm. Glycerol kinase (EC 2.7.1.30), encoded by Gk.
- ATP + Glycerol + 0.00343707 prot_Q9WU65 → ADP + Glycerol 3-Phosphate + H+ in the cytoplasm. Glycerol kinase (EC 2.7.1.30), encoded by Gk2.
- H2O [extracellular] + 1-Alkyl 2-Acteylglycerol 3-Phosphocholine [extracellular] + 95.2659 prot_E9Q4T5 [cytoplasm] → Acetate [extracellular] + 1-Alkyl 2-Lysoglycerol 3-Phosphocholine [extracellular] + H+ [extracellular]. Platelet-activating factor acetylhydrolase, encoded by Pla2g7.
- H+ [mitochondrion] + 0.586394 prot_A0A0G2JEL6 [cytoplasm] + Phosphatidylserine [mitochondrion] → CO2 [mitochondrion] + Phosphatidylethanolamine [mitochondrion]. Phosphatidylserine decarboxylase, encoded by Pisd.
- Acetyl Coenzyme A [nucleus] + Choline [nucleus] + 0.0275323 prot_A0A2I3BPD4 [cytoplasm] → Acetylcholine [nucleus] + CoA [nucleus]. Choline O-acetyltransferase (EC 2.3.1.6), encoded by Chat.
- Acetylcholine [nucleus] + CoA [nucleus] + 0.0275323 prot_A0A2I3BPD4 [cytoplasm] → Acetyl Coenzyme A [nucleus] + Choline [nucleus]. Choline O-acetyltransferase (reversible) (EC 2.3.1.6), encoded by Chat.
- 1-Acylglycerol-3P-Ld-Sm-Pool + Acyl Coenzyme A-Ld-Sm-Pool + 0.0408242 prot_D3Z7K3 → Phosphatidate-Ld-Sm-Pool + CoA in the cytoplasm. 1-Acylglycerol-3-Phosphate O-Acyltransferase, encoded by Abhd5.
- Phosphatidate-Ld-Sm-Pool + H2O + 0.0250251 prot_Q61469 → 1,2-Diacylglycerol-Ld-Sm-Pool + Orthophosphate in the cytoplasm. Phosphatidate Phosphatase, encoded by Plpp1.
- 1,2-Diacylglycerol-Ld-Sm-Pool + H2O + 0.00284325 prot_Q7TQ54 → Fatty-Acid-Ld-Sm-Pool + 1-Acylglycerol-Ld-Sm-Pool in the cytoplasm. Triacylglycerol Lipase, encoded by Lipe.
- 1-Acylglycerol-Ld-Sm-Pool + ATP + 0.262749 prot_A0A0J9YU24 → 1-Acylglycerol-3P-Ld-Sm-Pool + ADP + H+ in the cytoplasm. Acylglycerol Kinase, encoded by Agk.
- 1-Acylglycerol-3P-Ld-Sm-Pool + Acyl Coenzyme A-Ld-Sm-Pool + 0.124687 prot_Q8K4X7 → Phosphatidate-Ld-Sm-Pool + CoA in the cytoplasm. 1-Acylglycerol-3-Phosphate O-Acyltransferase, encoded by Agpat4.
- Phosphatidate-Ld-Sm-Pool + H2O + 0.0276334 prot_Q99JY8 → 1,2-Diacylglycerol-Ld-Sm-Pool + Orthophosphate in the cytoplasm. Phosphatidate Phosphatase, encoded by Plpp3.
- 1,2-Diacylglycerol-Ld-Sm-Pool + H2O + 0.0018045 prot_A0A494B914 → Fatty-Acid-Ld-Sm-Pool + 1-Acylglycerol-Ld-Sm-Pool in the cytoplasm. Triacylglycerol Lipase, encoded by Pnlip.
- 1,2-Diacylglycerol-Ld-Sm-Pool + H2O + 0.00557308 prot_E9Q4A0 → Fatty-Acid-Ld-Sm-Pool + 1-Acylglycerol-Ld-Sm-Pool in the cytoplasm. Triacylglycerol Lipase, encoded by Pnpla2.
- 1,2-Diacylglycerol-Ld-Sm-Pool + H2O + 0.00286157 prot_Q9CPP7 → Fatty-Acid-Ld-Sm-Pool + 1-Acylglycerol-Ld-Sm-Pool in the cytoplasm. Triacylglycerol Lipase, encoded by Lipf.
- 1,2-Diacylglycerol-Ld-Sm-Pool + H2O + 0.00450407 prot_Q5BKQ4 → Fatty-Acid-Ld-Sm-Pool + 1-Acylglycerol-Ld-Sm-Pool in the cytoplasm. Triacylglycerol Lipase, encoded by Pnliprp1.
- 1,2-Diacylglycerol-Ld-Sm-Pool + H2O + 23.5562 prot_Q91WW7 → Fatty-Acid-Ld-Sm-Pool + 1-Acylglycerol-Ld-Sm-Pool in the cytoplasm. Triacylglycerol Lipase, encoded by Pnpla3.
- 1,2-Diacylglycerol-Ld-Sm-Pool + H2O + 0.00363034 prot_Q9WVG5 → Fatty-Acid-Ld-Sm-Pool + 1-Acylglycerol-Ld-Sm-Pool in the cytoplasm. Triacylglycerol Lipase, encoded by Lipg.
- 1,2-Diacylglycerol-Ld-Sm-Pool + H2O + 0.00290086 prot_Q99PG0 → Fatty-Acid-Ld-Sm-Pool + 1-Acylglycerol-Ld-Sm-Pool in the cytoplasm. Triacylglycerol Lipase, encoded by Aadac.
- 1,2-Diacylglycerol-Ld-Sm-Pool + H2O + 0.000956012 prot_S4R2M3 → Fatty-Acid-Ld-Sm-Pool + 1-Acylglycerol-Ld-Sm-Pool in the cytoplasm. Triacylglycerol Lipase, encoded by Dagla.
- 1,2-Diacylglycerol-Ld-Sm-Pool + H2O + 0.00473786 prot_Q91WC9 → Fatty-Acid-Ld-Sm-Pool + 1-Acylglycerol-Ld-Sm-Pool in the cytoplasm. Triacylglycerol Lipase, encoded by Daglb.
- 1,2-Diacylglycerol-Ld-Sm-Pool + H2O + 0.00346289 prot_P17892 → Fatty-Acid-Ld-Sm-Pool + 1-Acylglycerol-Ld-Sm-Pool in the cytoplasm. Triacylglycerol Lipase, encoded by Pnliprp2.
- 1,2-Diacylglycerol-Ld-Sm-Pool + H2O + 23.7931 prot_P27656 → Fatty-Acid-Ld-Sm-Pool + 1-Acylglycerol-Ld-Sm-Pool in the cytoplasm. Triacylglycerol Lipase, encoded by Lipc.
- 1,2-Diacylglycerol-Ld-Sm-Pool + H2O + 0.00421911 prot_Q64285 → Fatty-Acid-Ld-Sm-Pool + 1-Acylglycerol-Ld-Sm-Pool in the cytoplasm. Triacylglycerol Lipase, encoded by Cel.
- Phosphatidate-Ld-Sm-Pool + H2O + 0.0105195 prot_A0A0U1RP67 → 1,2-Diacylglycerol-Ld-Sm-Pool + Orthophosphate in the cytoplasm. Phosphatidate Phosphatase, encoded by Plpp4.
- Phosphatidate-Ld-Sm-Pool + H2O + 0.022245 prot_D6RH34 → 1,2-Diacylglycerol-Ld-Sm-Pool + Orthophosphate in the cytoplasm. Phosphatidate Phosphatase, encoded by Lpin2.
- Phosphatidate-Ld-Sm-Pool + H2O + 0.0357768 prot_A0A087WQF0 → 1,2-Diacylglycerol-Ld-Sm-Pool + Orthophosphate in the cytoplasm. Phosphatidate Phosphatase, encoded by Plppr2.
- Phosphatidate-Ld-Sm-Pool + H2O + 0.0602213 prot_A0A0G2JGY9 → 1,2-Diacylglycerol-Ld-Sm-Pool + Orthophosphate in the cytoplasm. Phosphatidate Phosphatase, encoded by Plppr4.
- Phosphatidate-Ld-Sm-Pool + H2O + 0.0138191 prot_E9PVZ4 → 1,2-Diacylglycerol-Ld-Sm-Pool + Orthophosphate in the cytoplasm. Phosphatidate Phosphatase, encoded by Plppr3.
- Phosphatidate-Ld-Sm-Pool + H2O + 0.0740082 prot_Q99PI4 → 1,2-Diacylglycerol-Ld-Sm-Pool + Orthophosphate in the cytoplasm. Phosphatidate Phosphatase, encoded by Lpin3.
- Phosphatidate-Ld-Sm-Pool + H2O + 0.0136354 prot_A0A1Y7VJ01 → 1,2-Diacylglycerol-Ld-Sm-Pool + Orthophosphate in the cytoplasm. Phosphatidate Phosphatase, encoded by Lpin1.
- Phosphatidate-Ld-Sm-Pool + H2O + 0.0140882 prot_A0A1W2P7I9 → 1,2-Diacylglycerol-Ld-Sm-Pool + Orthophosphate in the cytoplasm. Phosphatidate Phosphatase, encoded by Plpp2.
- Phosphatidate-Ld-Sm-Pool + H2O + 0.0129543 prot_A0A1B0GQW4 → 1,2-Diacylglycerol-Ld-Sm-Pool + Orthophosphate in the cytoplasm. Phosphatidate Phosphatase, encoded by Plpp5.
- 1-Acylglycerol-3P-Ld-Sm-Pool + Acyl Coenzyme A-Ld-Sm-Pool + 0.0457236 prot_A0A1Y7VKU2 → Phosphatidate-Ld-Sm-Pool + CoA in the cytoplasm. 1-Acylglycerol-3-Phosphate O-Acyltransferase, encoded by Mboat2.
- 1-Acylglycerol-3P-Ld-Sm-Pool + Acyl Coenzyme A-Ld-Sm-Pool + 0.12011 prot_Q9D1E8 → Phosphatidate-Ld-Sm-Pool + CoA in the cytoplasm. 1-Acylglycerol-3-Phosphate O-Acyltransferase, encoded by Agpat5.
- 1-Acylglycerol-3P-Ld-Sm-Pool + Acyl Coenzyme A-Ld-Sm-Pool + 0.123224 prot_Q9D517 → Phosphatidate-Ld-Sm-Pool + CoA in the cytoplasm. 1-Acylglycerol-3-Phosphate O-Acyltransferase, encoded by Agpat3.
- 1-Acylglycerol-3P-Ld-Sm-Pool + Acyl Coenzyme A-Ld-Sm-Pool + 0.0882599 prot_Q059U0 → Phosphatidate-Ld-Sm-Pool + CoA in the cytoplasm. 1-Acylglycerol-3-Phosphate O-Acyltransferase, encoded by Agpat2.
- 1-Acylglycerol-3P-Ld-Sm-Pool + Acyl Coenzyme A-Ld-Sm-Pool + 0.462222 prot_Q8BH98 → Phosphatidate-Ld-Sm-Pool + CoA in the cytoplasm. 1-Acylglycerol-3-Phosphate O-Acyltransferase, encoded by Mboat1.
- 1-Acylglycerol-3P-Ld-Sm-Pool + Acyl Coenzyme A-Ld-Sm-Pool + 0.139393 prot_B0V2Q7 → Phosphatidate-Ld-Sm-Pool + CoA in the cytoplasm. 1-Acylglycerol-3-Phosphate O-Acyltransferase, encoded by Lclat1.
- 1-Acylglycerol-3P-Ld-Sm-Pool + Acyl Coenzyme A-Ld-Sm-Pool + 0.0903262 prot_A0A0R4J263 → Phosphatidate-Ld-Sm-Pool + CoA in the cytoplasm. 1-Acylglycerol-3-Phosphate O-Acyltransferase, encoded by Agpat1.

Genes: Ache, Akr1b1, Akr1a1, Cdipt, Cds1, Cds2, Cept1, Chat, Phospho1, Pcyt1a, Pcyt1b, Chkb, Chka, Crls1, Dgki, Dgkb, Dgkz, Dgkh, Dgkg, Dgkd, Dgka, Dgke, Dgkq, Etnk1, Etnk2, Gpd2, Gpd1, Gk, Gk2, Gpcpd1, Lpl, Lipe, Pnlip, Pnpla2, Lipf, Pnliprp1, Pnpla3, Lipg, Aadac, Dagla, Daglb, Pnliprp2, Lipc, Cel, Pgs1, Abhd5, Agpat4, Mboat2, Agpat5, Agpat3, Agpat2, Mboat1, Lclat1, Agpat1, Plpp1, Plpp3, Plpp4, Lpin2, Plppr2, Plppr4, Plppr3, Lpin3, Lpin1, Plpp2, Plpp5, Lcat, Bche, Pld1, Pld3, Pld2, Pld4, Pemt, Agk, Tkfc, Enpp6, Pafah2, Pafah1b2, Pafah1b3, Pafah1b1, Pla2g7, Pla2g6, Pla2g2a, Pla2g3, Pla2g4a, Pla2g12a, Pla2g5, Pla2g2f, Pla2g4b, Pla2g4e, Pcyt2, Ptpmt1, Pikfyve, Pip4k2b, Pip4k2c, Pip5k1a, Pip5k1c, Pip5k1b, Pip4k2a, Pi4kb, Pi4k2a, Pi4ka, Pisd, Ptdss1, Ptdss2, Etnppl

Subsystem: Glycerophospholipid metabolism